Exchange and demand reactions in an organism or community that the file does not name
Subsystem of Empty model structure (qLSLab/integrate), a genome-scale metabolic model of an organism or community that the file does not name. It holds 66 reactions.

Boundary reactions, extracellular, leaves the system: lactatex; glutamatex; aspartatex; CO2x; NH3x; alaninex; ureax; guanidinoacetatex; palmitatex; putrescinex; biomassx; GSSGx; 2oxobutyratex; carnitinex; spermidinex; sperminex; 5methylTHFx; dihydrobiopterinx; creatininex; tcyntx; sulfitex; anthx; bAla; Homocarnosine; 4-Aminobutanoate.
Boundary reactions, extracellular, enters the system: glucosex; glutaminex; UMPx; O2x; argininex; leucinex; isoleucinex; methionine; glycinex; phenylalaninex; serinex; folatex; valinex; tmlysx; tetrahydrobiopterinx; histidinex; lysinex; carnosinex; csnx; cyanx; threoninex; tryptophanx; tyrosinex; cystinex; 3hydroxybutanoatex; GSHx; CMPx.
Boundary reactions, extracellular, closed by default: glutamatex; aspartatex; prolinex; riboflavinx; asparaginex; pyruvatex; putrescinex; cysteinex; octanoyl_ACP; Thymidine.
Boundary reactions, extracellular, both ways: Hx; H2Ox.
Boundary reactions, cytosol, enters the system: Pic.
Boundary reactions, cytosol, leaves the system: tcyntc.